A KEGG organism pathway
Organism: Cobetia sp. cqz5-12 (Prokaryotes > Bacteria > other Gammaproteobacteria > Cobetia)
The steps and any description are KEGG's general ones. This genome's genes are matched to them by orthology.
Only part of this genome's gene assignments is listed here.

Reaction sequence 1
1. L-Aspartate => Iminoaspartate. L-Aspartate + Oxygen <=> Iminoaspartate + Hydrogen peroxide (R00481, EC 1.4.3.16). Catalysed by L-aspartate oxidase: nadB (F8A90_12180).
2. Iminoaspartate => Quinolinate. Quinolinate + 2 H2O + Orthophosphate <=> Iminoaspartate + Glycerone phosphate (R04292, EC 2.5.1.72). Catalysed by quinolinate synthase: nadA (F8A90_14960).
3. Quinolinate => Nicotinate D-ribonucleotide. Nicotinate D-ribonucleotide + Diphosphate + CO2 <=> Quinolinate + 5-Phospho-alpha-D-ribose 1-diphosphate (R03348, EC 2.4.2.19). Catalysed by nicotinate-nucleotide pyrophosphorylase (carboxylating): F8A90_14875.
4. Nicotinate D-ribonucleotide <=> Deamino-NAD+. ATP + Nicotinate D-ribonucleotide <=> Diphosphate + Deamino-NAD+ (R03005, EC 2.7.7.1, 2.7.7.18). Catalysed by nicotinate-nucleotide adenylyltransferase: nadD (F8A90_04110); bifunctional NMN adenylyltransferase/nudix hydrolase: F8A90_08695.
5. Deamino-NAD+ => NAD+. ATP + Deamino-NAD+ + L-Glutamine + H2O <=> AMP + Diphosphate + NAD+ + L-Glutamate (R00257, EC 6.3.5.1). Catalysed by NAD+ synthase (glutamine-hydrolysing): F8A90_16320.

Further reactions
  Succinate semialdehyde => Succinate. Succinate semialdehyde + NAD+ + H2O <=> Succinate + NADH + H+ (R00713, EC 1.2.1.16). Catalysed by succinate-semialdehyde dehydrogenase / glutarate-semialdehyde dehydrogenase: F8A90_03985, F8A90_09555, F8A90_10125.
  Succinate semialdehyde => Succinate. Succinate semialdehyde + NADP+ + H2O <=> Succinate + NADPH + H+ (R00714, EC 1.2.1.16, 1.2.1.79). Catalysed by succinate-semialdehyde dehydrogenase / glutarate-semialdehyde dehydrogenase: F8A90_03985, F8A90_09555, F8A90_10125.
  Nicotinate D-ribonucleotide <=> Nicotinate. Nicotinate D-ribonucleotide + Diphosphate + ADP + Orthophosphate <=> Nicotinate + 5-Phospho-alpha-D-ribose 1-diphosphate + ATP + H2O + H+ (R01724, EC 6.3.4.21). Catalysed by nicotinate phosphoribosyltransferase: pncB (F8A90_13315).
  Nicotinate D-ribonucleotide => Nicotinate D-ribonucleoside. Nicotinate D-ribonucleotide + H2O <=> Nicotinate D-ribonucleoside + Orthophosphate (R03346, EC 3.1.3.5). Catalysed by 5'-nucleotidase: F8A90_05030; 5'/3'-nucleotidase: surE (F8A90_13205); 5'-nucleotidase / UDP-sugar diphosphatase: F8A90_08315.
  Deamino-NAD+ => Nicotinate D-ribonucleotide. Deamino-NAD+ + H2O <=> AMP + Nicotinate D-ribonucleotide (R03004, EC 3.6.1.22, 3.6.1.9). Catalysed by NAD+ diphosphatase: nudC (F8A90_08155); nucleoside triphosphate diphosphatase: mazG (F8A90_04655).
  NAD+ => Nicotinamide D-ribonucleotide. NAD+ + H2O <=> AMP + Nicotinamide D-ribonucleotide (R00103, EC 3.6.1.22, 3.6.1.9). Catalysed by NAD+ diphosphatase: nudC; nucleoside triphosphate diphosphatase: mazG.
  Nicotinamide D-ribonucleotide <=> NAD+. ATP + Nicotinamide D-ribonucleotide <=> Diphosphate + NAD+ (R00137, EC 2.7.7.1, 2.7.7.18). Catalysed by nicotinate-nucleotide adenylyltransferase: nadD; bifunctional NMN adenylyltransferase/nudix hydrolase: F8A90_08695.
  NAD+ => NADP+. ATP + NAD+ <=> ADP + NADP+ (R00104, EC 2.7.1.23). Catalysed by NAD+ kinase: F8A90_11920.
  NAD+ <=> NADP+. NADPH + NAD+ <=> NADP+ + NADH (R00112, EC 1.6.1.1). Catalysed by NAD(P) transhydrogenase: F8A90_04310.
  NAD+ => Nicotinamide. NAD+ + Histone N6-acetyl-L-lysine + H2O <=> Nicotinamide + Histone-L-lysine + O-Acetyl-ADP-ribose + H+ (R10633, EC 2.3.1.286). Catalysed by NAD-dependent protein deacetylase/lipoamidase: F8A90_14755.
  NAD+ => Nicotinamide. NAD+ + Protein N6-acetyl-L-lysine + H2O <=> Nicotinamide + Protein lysine + O-Acetyl-ADP-ribose + H+ (R10634, EC 2.3.1.286). Catalysed by NAD-dependent protein deacetylase/lipoamidase: F8A90_14755.
  NAD+ <=> NADP+. NADPH + NAD+ + H+ <=> NADP+ + NADH + H+ (R13176, EC 7.1.1.1). Catalysed by proton-translocating NAD(P)+ transhydrogenase subunit alpha: F8A90_04930, F8A90_04935; proton-translocating NAD(P)+ transhydrogenase subunit beta: F8A90_04940.
  Nicotinamide D-ribonucleotide => Nicotinate D-ribonucleotide. Nicotinamide D-ribonucleotide + H2O <=> Nicotinate D-ribonucleotide + Ammonia (R02322, EC 3.5.1.42). Catalysed by nicotinamide-nucleotide amidase: F8A90_15420.
  Nicotinamide D-ribonucleotide => Nicotinamide-beta-riboside. Nicotinamide D-ribonucleotide + H2O <=> Nicotinamide-beta-riboside + Orthophosphate (R02323, EC 3.1.3.5). Catalysed by 5'-nucleotidase: F8A90_05030; 5'/3'-nucleotidase: surE; 5'-nucleotidase / UDP-sugar diphosphatase: F8A90_08315.

This pathway is Nicotinate and nicotinamide metabolism - Cobetia sp. cqz5-12.
KEGG pathway cobc00760
Class: Metabolism > Metabolism of cofactors and vitamins

Modules complete in this genome
  NAD biosynthesis, aspartate => quinolinate => NAD (M00115)
